Path2Models BMID000000140851: Cyanoamino acid metabolism
Organism: Bacillus amyloliquefaciens (strain FZB42)
7 reactions and 12 genes.
The model assigns no subsystems; reactions are grouped by the KEGG pathway of their KEGG reaction, so a group may be only a fragment of its pathway. Arrows are two-way because the pipeline did not curate directions.

- (6R)-5,10-methylenetetrahydrofolate + H2O + glycine <-> L-serine + (6S)-5,6,7,8-tetrahydrofolate in the intracellular. 5,10-Methylenetetrahydrofolate:glycine hydroxymethyltransferase (EC 2.1.2.1), encoded by glyA or gcvT or MetaCyc_GCM4_3403_MONOMER.
- H2O + gamma-Glutamyl-beta-cyanoalanine <-> H(+) + 3-cyano-L-alaninate + L-glutamate in the intracellular. (5-Glutamyl)-peptide:amino-acid 5-glutamyltransferase (EC 2.3.2.2), encoded by ggt or ggt.
- H2O + gamma-glutamyl-beta-aminopropiononitrile <-> β-aminopropionitrile + L-glutamate in the intracellular. gamma-Glutamyl-beta-aminopropiononitrile amidohydrolase (EC 2.3.2.2), encoded by ggt or ggt.
- H2O + linamarin <-> beta-D-glucose + 2-hydroxy-2-methylpropanenitrile in the intracellular. RXN-5341.c (EC 3.2.1.21), encoded by MetaCyc_GCM4_3632_MONOMER.
- beta-D-glucose + (2R)-2-hydroxy-2-methylbutanenitrile <-> lotaustralin + H2O in the intracellular. RXN-9674.c (EC 3.2.1.21), encoded by MetaCyc_GCM4_3632_MONOMER.
- NH4(+) + L-aspartate(1-) <-> L-asparagine zwitterion + H2O in the intracellular. L-Asparagine amidohydrolase (EC 3.5.1.1, 3.5.1.38, 3.5.5.4), encoded by RBAM_RS01510 or RBAM_RS10965 or asnB or asnB or MetaCyc_GCM4_298_MONOMER or MetaCyc_GCM4_2169_MONOMER.
- H(+) + diphosphate(3-) + AMP + L-asparagine zwitterion <-> NH4(+) + ATP + L-aspartate(1-) in the intracellular. L-aspartate:ammonia ligase (AMP-forming) (EC 6.3.1.1, 6.3.5.4), encoded by RBAM_RS01510 or asnB or RBAM_RS10965 or asnB or MetaCyc_GCM4_1093_MONOMER or MetaCyc_GCM4_2754_MONOMER.